glyoxylate cycle in an organism or community that the file does not name
Subsystem of GCA_006742065.1 (dienerlab/2026_strain_course), a genome-scale metabolic model of an organism or community that the file does not name. It holds 7 reactions and 1 gene.

1. citrate hydroxymutase, EC 4.2.1.3
   Citrate <-> Isocitrate  (cytosol)
   Genes: AP019716_1_87

2. isocitrate hydro-lyase (cis-aconitate-forming), EC 4.2.1.3
   Isocitrate <-> H2O + cis-Aconitate  (cytosol)
   Genes: AP019716_1_87

3. citrate hydro-lyase (cis-aconitate-forming), EC 4.2.1.3
   Citrate <-> H2O + cis-Aconitate  (cytosol)
   Genes: AP019716_1_87

4. isocitrate hydro-lyase (cis-aconitate-forming), EC 4.2.1.3
   D-threo-Isocitric acid <-> H2O + cis-Aconitate  (cytosol)
   Genes: AP019716_1_87

5. isocitrate hydro-lyase (cis-aconitate-forming), EC 4.2.1.3
   D-erythro-Isocitric acid <-> H2O + cis-Aconitate  (cytosol)
   Genes: AP019716_1_87

6. citrate hydroxymutase, EC 4.2.1.3
   Citrate <-> D-threo-Isocitric acid  (cytosol)
   Genes: AP019716_1_87

7. citrate hydroxymutase, EC 4.2.1.3
   Citrate <-> D-erythro-Isocitric acid  (cytosol)
   Genes: AP019716_1_87